Pathway: Folate biosynthesis - Sphingopyxis sp. MG
KEGG pathway spho00790
Organism: Sphingopyxis sp. MG (Prokaryotes > Bacteria > Alphaproteobacteria > Sphingopyxis)
The steps and any description are KEGG's general ones. This genome's genes are matched to them by orthology.
Class: Metabolism > Metabolism of cofactors and vitamins

Molybdenum cofactor biosynthesis, GTP => molybdenum cofactor (module M00880, complete in this genome)
(1) GTP => (8S)-3',8-Cyclo-7,8-dihydroguanosine 5'-triphosphate. GTP + S-Adenosyl-L-methionine + Reduced acceptor <=> (8S)-3',8-Cyclo-7,8-dihydroguanosine 5'-triphosphate + 5'-Deoxyadenosine + L-Methionine + Acceptor (R09394, EC 4.1.99.22). Catalysed by GTP 3',8-cyclase: moaA (C3E99_11195), C3E99_14805.
(2) (8S)-3',8-Cyclo-7,8-dihydroguanosine 5'-triphosphate => Precursor Z. (8S)-3',8-Cyclo-7,8-dihydroguanosine 5'-triphosphate + H2O <=> Precursor Z + Diphosphate (R11372, EC 4.6.1.17). Catalysed by cyclic pyranopterin monophosphate synthase: moaC (C3E99_14825).
(3) Precursor Z => Molybdopterin. Precursor Z + 2 Thiocarboxy-[sulfur-carrier protein] <=> Molybdopterin + 2 Sulfur-carrier protein (R09395, EC 2.8.1.12). Catalysed by molybdopterin synthase catalytic subunit: C3E99_14815.
(4) Molybdopterin => Adenylated molybdopterin. ATP + Molybdopterin <=> Diphosphate + Adenylated molybdopterin (R09726, EC 2.7.7.75). Catalysed by molybdopterin adenylyltransferase: moaB (C3E99_14820).
(5) Adenylated molybdopterin => Molybdoenzyme molybdenum cofactor. Adenylated molybdopterin + Molybdate <=> Molybdoenzyme molybdenum cofactor + AMP + H2O (R09735, EC 2.10.1.1). Catalysed by molybdopterin molybdotransferase: C3E99_14830.

Tetrahydrofolate biosynthesis, GTP => THF (module M00126, partly present)
(1) GTP => Formamidopyrimidine nucleoside triphosphate. GTP + H2O <=> Formamidopyrimidine nucleoside triphosphate (R00428, EC 3.5.4.16). Catalysed by GTP cyclohydrolase IA: folE (C3E99_04020), folE (C3E99_18070).
(2) Formamidopyrimidine nucleoside triphosphate => 2,5-Diaminopyrimidine nucleoside triphosphate. Formamidopyrimidine nucleoside triphosphate + H2O <=> 2,5-Diaminopyrimidine nucleoside triphosphate + Formate (R05046, EC 3.5.4.16). Catalysed by GTP cyclohydrolase IA: folE.
(3) 2,5-Diaminopyrimidine nucleoside triphosphate <=> 2,5-Diamino-6-(5'-triphosphoryl-3',4'-trihydroxy-2'-oxopentyl)-amino-4-oxopyrimidine (R05048, EC 3.5.4.16). Catalysed by GTP cyclohydrolase IA: folE.
(4) 2,5-Diamino-6-(5'-triphosphoryl-3',4'-trihydroxy-2'-oxopentyl)-amino-4-oxopyrimidine => 7,8-Dihydroneopterin 3'-triphosphate. 7,8-Dihydroneopterin 3'-triphosphate + H2O <=> 2,5-Diamino-6-(5'-triphosphoryl-3',4'-trihydroxy-2'-oxopentyl)-amino-4-oxopyrimidine (R04639, EC 3.5.4.16). Catalysed by GTP cyclohydrolase IA: folE.
(5) 7,8-Dihydroneopterin 3'-triphosphate => Dihydroneopterin phosphate. Reaction R04638. No gene is listed for this step.
(6) Dihydroneopterin phosphate => 7,8-Dihydroneopterin. Reaction R04621. No gene is listed for this step.
  Alternative to steps 5-6: 7,8-Dihydroneopterin 3'-triphosphate => 7,8-Dihydroneopterin. 7,8-Dihydroneopterin 3'-triphosphate + 3 H2O <=> 7,8-Dihydroneopterin + 3 Orthophosphate (R04620, EC 3.1.3.1). Catalysed by alkaline phosphatase D: C3E99_09705, C3E99_18785.
(7) 7,8-Dihydroneopterin => 6-(Hydroxymethyl)-7,8-dihydropterin. Reaction R03504. No gene is listed for this step.
(8) 6-(Hydroxymethyl)-7,8-dihydropterin => 6-Hydroxymethyl-7,8-dihydropterin diphosphate. ATP + 6-(Hydroxymethyl)-7,8-dihydropterin <=> AMP + 6-Hydroxymethyl-7,8-dihydropterin diphosphate (R03503, EC 2.7.6.3). Catalysed by 2-amino-4-hydroxy-6-hydroxymethyldihydropteridine diphosphokinase: folK (C3E99_07295).
(9) From the product of step 7: 6-(Hydroxymethyl)-7,8-dihydropterin => Dihydropteroate. 6-(Hydroxymethyl)-7,8-dihydropterin + 4-Aminobenzoate <=> Dihydropteroate + H2O (R03066, EC 2.5.1.15). Catalysed by dihydropteroate synthase: folP (C3E99_08590).
(10) From the product of step 8: 6-Hydroxymethyl-7,8-dihydropterin diphosphate => Dihydropteroate. 6-Hydroxymethyl-7,8-dihydropterin diphosphate + 4-Aminobenzoate <=> Diphosphate + Dihydropteroate (R03067, EC 2.5.1.15). Catalysed by dihydropteroate synthase: folP.
(11) Dihydropteroate => Dihydrofolate. ATP + Dihydropteroate + L-Glutamate <=> ADP + Orthophosphate + Dihydrofolate (R02237, EC 6.3.2.12, 6.3.2.17). Catalysed by dihydrofolate synthase / folylpolyglutamate synthase: C3E99_07550.
(12) Dihydrofolate <=> Tetrahydrofolate. Tetrahydrofolate + NAD+ <=> Dihydrofolate + NADH + H+ (R00936, EC 1.5.1.3). Catalysed by dihydrofolate reductase: C3E99_15960. Alternatively: Tetrahydrofolate + NADP+ <=> Dihydrofolate + NADPH + H+ (R00939, EC 1.5.1.3). Catalysed by dihydrofolate reductase: C3E99_15960.

PreQ1 biosynthesis, GTP => 7-Aminomethyl-7-deazaguanine (module M00988, partly present)
(1) GTP => Formamidopyrimidine nucleoside triphosphate. Reaction R00428 (folE), as in step 1 of module M00126.
(2) Formamidopyrimidine nucleoside triphosphate => 2,5-Diaminopyrimidine nucleoside triphosphate. Reaction R05046 (folE), as in step 2 of module M00126.
(3) 2,5-Diaminopyrimidine nucleoside triphosphate => 2,5-Diamino-6-(5'-triphosphoryl-3',4'-trihydroxy-2'-oxopentyl)-amino-4-oxopyrimidine. Reaction R05048 (folE), as in step 3 of module M00126.
(4) 2,5-Diamino-6-(5'-triphosphoryl-3',4'-trihydroxy-2'-oxopentyl)-amino-4-oxopyrimidine => 7,8-Dihydroneopterin 3'-triphosphate. Reaction R04639 (folE), as in step 4 of module M00126.
(5) 7,8-Dihydroneopterin 3'-triphosphate => 6-Carboxy-5,6,7,8-tetrahydropterin. Reaction R09959. No gene is listed for this step.
(6) 6-Carboxy-5,6,7,8-tetrahydropterin => 7-Carboxy-7-carbaguanine. 6-Carboxy-5,6,7,8-tetrahydropterin <=> 7-Carboxy-7-carbaguanine + Ammonia (R10002, EC 4.3.99.3). Catalysed by 7-carboxy-7-deazaguanine synthase: queE (C3E99_08420).
(7) 7-Carboxy-7-carbaguanine => 7-Cyano-7-carbaguanine. 2 ATP + Ammonia + 7-Carboxy-7-carbaguanine <=> 2 AMP + 2 Diphosphate + 7-Cyano-7-carbaguanine (R09978, EC 6.3.4.20). Catalysed by 7-cyano-7-deazaguanine synthase: queC (C3E99_08425).
(8) 7-Cyano-7-carbaguanine => 7-Aminomethyl-7-carbaguanine. 7-Aminomethyl-7-carbaguanine + 2 NADP+ <=> 7-Cyano-7-carbaguanine + 2 NADPH + 2 H+ (R07605, EC 1.7.1.13). Catalysed by 7-cyano-7-deazaguanine reductase: C3E99_14080.

Further reactions
  GTP => 2,5-Diamino-6-(5-phospho-D-ribosylamino)pyrimidin-4(3H)-one. GTP + 4 H2O <=> Formate + 2,5-Diamino-6-(5-phospho-D-ribosylamino)pyrimidin-4(3H)-one + 2 Orthophosphate (R00425, EC 3.5.4.25). Catalysed by GTP cyclohydrolase II: ribA (C3E99_15905); 3,4-dihydroxy 2-butanone 4-phosphate synthase / GTP cyclohydrolase II: ribB (C3E99_18335).
  Dihydrofolate <=> Folate. Dihydrofolate + NAD+ <=> Folate + NADH + H+ (R02235, EC 1.5.1.3). Catalysed by dihydrofolate reductase: C3E99_15960.
  Folate => Tetrahydrofolate. Tetrahydrofolate + 2 NAD+ <=> Folate + 2 NADH + 2 H+ (R00937, EC 1.5.1.3). Catalysed by dihydrofolate reductase: C3E99_15960.
  Tetrahydrofolate <=> THF-L-glutamate. ATP + Tetrahydrofolate + L-Glutamate <=> ADP + Orthophosphate + THF-L-glutamate (R00942, EC 6.3.2.17). Catalysed by dihydrofolate synthase / folylpolyglutamate synthase: C3E99_07550.
  Folate => Tetrahydrofolate. Tetrahydrofolate + 2 NADP+ <=> Folate + 2 NADPH + 2 H+ (R00940, EC 1.5.1.3). Catalysed by dihydrofolate reductase: C3E99_15960.
  Dihydrofolate <=> Folate. Dihydrofolate + NADP+ <=> Folate + NADPH + H+ (R02236, EC 1.5.1.3). Catalysed by dihydrofolate reductase: C3E99_15960.
  Tetrahydrobiopterin => 4a-Hydroxytetrahydrobiopterin. L-Phenylalanine + Tetrahydrobiopterin + Oxygen <=> L-Tyrosine + 4a-Hydroxytetrahydrobiopterin (R07211, EC 1.14.16.1). Catalysed by phenylalanine-4-hydroxylase: C3E99_11645.
  4a-Hydroxytetrahydrobiopterin => Dihydrobiopterin. 4a-Hydroxytetrahydrobiopterin <=> Dihydrobiopterin + H2O (R04734, EC 4.2.1.96). Catalysed by 4a-hydroxytetrahydrobiopterin dehydratase: C3E99_10845.
  7,8-Dihydrobiopterin => Tetrahydrobiopterin. Tetrahydrobiopterin + NADP+ <=> 7,8-Dihydrobiopterin + NADPH + H+ (R11765, EC 1.5.1.3). Catalysed by dihydrofolate reductase: C3E99_15960.
  Molybdoenzyme molybdenum cofactor => Guanylyl molybdenum cofactor. Molybdoenzyme molybdenum cofactor + GTP <=> Guanylyl molybdenum cofactor + Diphosphate (R11581, EC 2.7.7.77). Catalysed by molybdenum cofactor guanylyltransferase: C3E99_14835.
  Chorismate => 4-Amino-4-deoxychorismate. Chorismate + L-Glutamine <=> 4-Amino-4-deoxychorismate + L-Glutamate (R01716, EC 2.6.1.85). Catalysed by para-aminobenzoate synthetase / 4-amino-4-deoxychorismate lyase: pabB (C3E99_11965).
  4-Amino-4-deoxychorismate => 4-Aminobenzoate. 4-Amino-4-deoxychorismate <=> 4-Aminobenzoate + Pyruvate (R05553, EC 4.1.3.38). Catalysed by para-aminobenzoate synthetase / 4-amino-4-deoxychorismate lyase: pabB.
  THF-polyglutamate <=> THF-polyglutamate. ATP + THF-polyglutamate(n) + L-Glutamate <=> ADP + Orthophosphate + THF-polyglutamate(n+1) (R04241, EC 6.3.2.17). Catalysed by dihydrofolate synthase / folylpolyglutamate synthase: C3E99_07550.

Modules complete in this genome
  Molybdenum cofactor biosynthesis, GTP => molybdenum cofactor (M00880)
